Ubiquinone and other terpenoid-quinone biosynthesis in Staphylococcus pseudintermedius HKU10-03
Subsystem of KBase model GCF_000185885.1, a genome-scale metabolic model of Staphylococcus pseudintermedius HKU10-03. It holds 15 reactions and 10 genes.
The model file names no subsystems; reactions are grouped by the subsystem or pathway that their identifiers have in BiGG, VMH, KEGG or MetaCyc, so a group may be only a fragment of its pathway.

reaction | equation | compartment | EC | gene rule | PMID
rxn00527_c0: L-Tyrosine:2-oxoglutarate aminotransferase | 2-Oxoglutarate + L-Tyrosine <-> L-Glutamate + p-hydroxyphenylpyruvate | cytosol | 2.6.1.1, 2.6.1.5, 2.6.1.57 | (SPSINT_RS11730 and SPSINT_RS08630) or (SPSINT_RS02290 and SPSINT_RS11270) | -
rxn01258_c0: Chorismate hydroxymutase | Chorismate <-> Isochorismate | cytosol | 5.4.4.2, 5.4.99.6 | SPSINT_RS03805 or SPSINT_RS03805 | -
rxn11702_c0: 2-succinyl-5-enolpyruvyl-6-hydroxy-3-cyclohexene-1-carboxylate synthase | 2-Oxoglutarate + H+ + Isochorismate -> CO2 + 2-Succinyl-5-enolpyruvyl-6-hydroxy-3-cyclohexene-1-carboxylate | cytosol | 2.2.1.9 | SPSINT_RS03810 | -
rxn11703_c0: 2-succinyl-6-hydroxy-2,4-cyclohexadiene-1-carboxylate synthase | 2-Succinyl-5-enolpyruvyl-6-hydroxy-3-cyclohexene-1-carboxylate -> Pyruvate + SHCHC | cytosol | 4.2.99.20 | SPSINT_RS03815 | -
rxn02832_c0: (1R,6R)-6-hydroxy-2-succinylcyclohexa-2,4-diene-1-carboxylate hydrolyase (2-succinylbenzoate-forming) | SHCHC -> H2O + Succinylbenzoate | cytosol | 4.2.1.113 | SPSINT_RS07810 | -
rxn02831_c0: O-Succinylbenzoate:CoA ligase (AMP-forming) | ATP + CoA + Succinylbenzoate -> PPi + AMP + H+ + Succinylbenzoyl-CoA | cytosol | 6.2.1.26 | SPSINT_RS07815 | -
rxn02898_c0: O-Succinylbenzoyl-CoA 1,4-dihydroxy-2-naphthoate-lyase | Succinylbenzoyl-CoA -> CoA + 1-4-Dihydroxy-2-naphthoate | cytosol | 4.1.3.36 | SPSINT_RS03820 | -
rxn05024_c0: 4-(2-carboxyphenyl)-4-oxobutanoyl-CoA dehydratase (cyclizing) | H+ + Succinylbenzoyl-CoA -> H2O + 1,4-Dihydroxy-2-naphthoyl-CoA | cytosol | 4.1.3.36 | SPSINT_RS03820 | -
rxn03395_c0: S-adenosyl-L-methionine:3-(all-trans-octaprenyl)benzene-1,2-diol 2-O-methyltransferase | S-Adenosyl-L-methionine + 2-Octaprenyl-6-hydroxyphenol -> S-Adenosyl-homocysteine + H+ + 2-Octaprenyl-6-methoxyphenol | cytosol | 2.1.1.222 | - | -
rxn00966_c0: chorismate pyruvate-lyase (4-hydroxybenzoate-forming) | Chorismate -> Pyruvate + 4-Hydroxybenzoate | cytosol | 4.1.3.40 | - | -
rxn03893_c0: all-trans-octaprenyl-diphosphate:4-hydroxybenzoate 3-octaprenyltransferase | 4-Hydroxybenzoate + Farnesylfarnesylgeraniol -> PPi + H+ + 3-Octaprenyl-4-hydroxybenzoate | cytosol | 2.5.1.-, 2.5.1.39 | - | -
rxn03393_c0: 3-octaprenyl-4-hydroxybenzoate carboxy-lyase | H+ + 3-Octaprenyl-4-hydroxybenzoate -> CO2 + 2-Octaprenylphenol | cytosol | 4.1.1.- | - | -
rxn03397_c0 | S-Adenosyl-L-methionine + 2-Octaprenyl-6-methoxy-1,4-benzoquinone -> S-Adenosyl-homocysteine + H+ + 2-Octaprenyl-3-methyl-6-methoxy-1,4-benzoquinone | cytosol | 2.1.1.201 | - | -
rxn04139_c0: 2-Octaprenyl-3-methyl-6-methoxy-1,4-benzoquinone ,NADPH2:oxygen oxidoreductase | NADPH + O2 + H+ + 2-Octaprenyl-3-methyl-6-methoxy-1,4-benzoquinone -> H2O + NADP + 2-Octaprenyl-3-methyl-5-hydroxy-6-methoxy-1,4-benzoquinone | cytosol | 1.14.13.- | - | -
rxn11946_c0: 3-demethylubiquinone-9 3-o-methyltransferase | S-Adenosyl-L-methionine + 2-Octaprenyl-3-methyl-5-hydroxy-6-methoxy-1,4-benzoquinone -> S-Adenosyl-homocysteine + H+ + Ubiquinone-8 | cytosol | 2.1.1.64 | - | -

Genes: SPSINT_RS03820, SPSINT_RS03815, SPSINT_RS11730, SPSINT_RS08630, SPSINT_RS02290, SPSINT_RS11270, SPSINT_RS03810, SPSINT_RS07815, SPSINT_RS03805, SPSINT_RS07810